Pathway: Degradation of aromatic compounds - Nitrosomonas europaea
KEGG pathway neu01220
Organism: Nitrosomonas europaea (Prokaryotes > Bacteria > Betaproteobacteria > Nitrosomonas)
Derived from the reference map by orthology, which does not show that the pathway is active here.
Class: Pathway map

Microorganisms are known to be capable of degrading diverse chemical substances including man-made chemicals in the environment that are mostly aromatic compounds. This diagram illustrates combination patterns of reaction modules for biodegradation of aromatic compounds, consisting of three main types of ring dihydroxylation modules, followed by meta- or ortho-cleavage modules, together with an optional preprocessing module for converting methyl group to carboxyl group on the aromatic ring.

Reactions:
- 2-Hydroxymuconate <=> gamma-Oxalocrotonate (R03966, EC 5.3.2.6). Catalysed by 4-oxalocrotonate tautomerase: NE0932.
- 2-Hydroxy-5-methyl-cis,cis-muconate <=> 2-Oxo-5-methyl-cis-muconate (R05389, EC 5.3.2.6). Catalysed by 4-oxalocrotonate tautomerase: NE0932.
- 4-Methylbenzyl alcohol => p-Tolualdehyde. 4-Methylbenzyl alcohol + NAD+ <=> p-Tolualdehyde + NADH + H+ (R05282, EC 1.1.1.90). Catalysed by aryl-alcohol dehydrogenase: NE0742.
- 2-Methylbenzyl alcohol => 2-Methylbenzaldehyde. 2-Methylbenzyl alcohol + NAD+ <=> 2-Methylbenzaldehyde + NADH + H+ (R05348, EC 1.1.1.90). Catalysed by aryl-alcohol dehydrogenase: NE0742.
- 3-Methylbenzyl alcohol => 3-Methylbenzaldehyde. 3-Methylbenzyl alcohol + NAD+ <=> 3-Methylbenzaldehyde + NADH + H+ (R05347, EC 1.1.1.90). Catalysed by aryl-alcohol dehydrogenase: NE0742.
- Benzyl alcohol => Benzaldehyde. Benzyl alcohol + NAD+ <=> Benzaldehyde + NADH + H+ (R01763, EC 1.1.1.90). Catalysed by aryl-alcohol dehydrogenase: NE0742.
- Phenol => 4-Hydroxybenzoate. 4-Hydroxybenzoate <=> Phenol + CO2 (R01238, EC 4.1.1.61). Catalysed by flavin prenyltransferase: NE0058.
- 1-Hydroxymethylnaphthalene => 1-Naphthaldehyde. 1-Hydroxymethylnaphthalene + NAD+ <=> 1-Naphthaldehyde + NADH + H+ (R06917, EC 1.1.1.1). Catalysed by S-(hydroxymethyl)glutathione dehydrogenase / alcohol dehydrogenase: adhC1 (NE0907).
- (2-Naphthyl)methanol => 2-Naphthaldehyde. (2-Naphthyl)methanol + NAD+ <=> 2-Naphthaldehyde + NADH + H+ (R06927, EC 1.1.1.1). Catalysed by S-(hydroxymethyl)glutathione dehydrogenase / alcohol dehydrogenase: adhC1.
